Gut microbiome atlas model msp_0881: Pyruvate metabolism
Organism: Haemophilus parainfluenzae (metagenomic species pangenome msp_0881)
14 reactions.
The model file names no subsystems; reactions are grouped by the subsystem or pathway that their identifiers have in BiGG, VMH, KEGG or MetaCyc, so a group may be only a fragment of its pathway.

- PPi + AMP + Phosphoenolpyruvate → ATP + Phosphate + Pyruvate + H+ in the cytosol. ATP:pyruvate,orthophosphate phosphotransferase (EC 2.7.9.1), no gene assigned.
- CoA + Pyruvate → Acetyl-CoA + Formate in the cytosol. Acetyl-CoA:formate C-acetyltransferase (EC 2.3.1.54), no gene assigned.
- NAD + L-Malate ⇌ NADH + CO2 + Pyruvate in the cytosol. (S)-Malate:NADP+ oxidoreductase(oxaloacetate-decarboxylating) (EC 1.1.1.38, 1.1.1.39, 1.1.1.40, 4.1.1.3), no gene assigned.
- NADP + L-Malate ⇌ NADPH + CO2 + Pyruvate in the cytosol. (S)-Malate:NADP+ oxidoreductase(oxaloacetate-decarboxylating) (EC 1.1.1.38, 1.1.1.39, 1.1.1.40, 4.1.1.3), no gene assigned.
- NADH + Pyruvate + H+ → NAD + D-Lactate in the cytosol. (R)-Lactate:NAD+ oxidoreductase (EC 1.1.1.28), no gene assigned.
- 2 Cytochrome c3+ + D-Lactate → Pyruvate + 2 H+ + 2 Cytochrome c2+ in the cytosol. (R)-Lactate:ferricytochrome-c 2-oxidoreductase (EC 1.1.2.4, 1.1.2.5), no gene assigned.
- CoA + Acetyl adenylate → AMP + Acetyl-CoA in the cytosol. Acetyl adenylate:CoA ligase (AMP-forming) (EC 6.2.1.1), no gene assigned.
- PPi + Acetyl adenylate → ATP + Acetate + H+ in the cytosol. Acetate:CoA ligase (AMP-forming) (EC 6.2.1.1), no gene assigned.
- H2O + Acetylphosphate → Phosphate + Acetate + 2 H+ in the cytosol. Acetyl phosphate phosphohydrolase (EC 3.6.1.7), no gene assigned.
- H2O + CO2 + Phosphoenolpyruvate → Phosphate + Oxaloacetate + 2 H+ in the cytosol. Orthophosphate:oxaloacetate carboxyl-lyase (phosphorylating) (EC 4.1.1.31), no gene assigned.
- Oxaloacetate + H+ → CO2 + Pyruvate in the cytosol. Oxaloacetate carboxy-lyase (EC 4.1.1.3), no gene assigned.
- H2O + (R)-S-Lactoylglutathione → GSH + H+ + D-Lactate in the cytosol. S-(2-Hydroxyacyl)glutathione hydrolase (EC 3.1.2.6), no gene assigned.
- Phosphoenolpyruvate + NDP → Pyruvate + NTP in the cytosol. NTP:pyruvate O2-phosphotransferase (EC 2.7.1.40), no gene assigned.
- (R)-S-Lactoylglutathione → GSH + 2-Oxopropanal in the cytosol. (R)-S-Lactoylglutathione methylglyoxal-lyase (isomerizing) (EC 4.4.1.5), no gene assigned.